One subsystem of Skeletal Muscle ['T3(81437)'] (ACabbia/tissueModels-distance), a genome-scale metabolic model of an organism or community that the file does not name: 25 reactions and 31 genes.
The model file names no subsystems; reactions are grouped by the subsystem or pathway that their identifiers have in BiGG, VMH, KEGG or MetaCyc, so a group may be only a fragment of its pathway.

1. 4-Hydroxyphenylpyruvate:oxygen oxidoreductase, EC 1.13.11.27
   3-(4-hydroxyphenyl)pyruvate + dioxygen => CO2 + homogentisate  (cytoplasm)
   Genes: HGNC:5147

2. Homogentisate:oxygen 1,2-oxidoreductase (decyclizing), EC 1.13.11.5
   homogentisate + dioxygen => 4-maleylacetoacetate + H+  (cytoplasm)
   Genes: HGNC:4892

3. maleylacetoacetate isomerase, EC 5.2.1.2
   4-maleylacetoacetate => 4-fumarylacetoacetate(2-)  (cytoplasm)
   Genes: HGNC:4643 or HGNC:4643 or HGNC:4643

4. fumarylacetoacetase, EC 3.7.1.2
   4-fumarylacetoacetate(2-) + H2O => acetoacetate + fumarate(2-) + H+  (cytoplasm)
   Genes: HGNC:3579

5. 4-[(1R)-2-Amino-1-hydroxyethyl]-1,2-benzenediol:oxygen oxidoreductase(deaminating)(flavin-containing), EC 1.4.3.4
   H2O + noradrenaline + dioxygen => 3,4-dihydroxymandelaldehyde + hydrogen peroxide + ammonium  (cytoplasm)
   Genes: HGNC:6833 or HGNC:6834

6. 3,4-Dihydroxyphenylethyleneglycol:NAD+ oxidoreductase, EC 1.1.1.1
   3,4-dihydroxymandelaldehyde + H+ + NADH(2-) <=> 3,4-dihydroxyphenylethyleneglycol + NAD(1-)  (cytoplasm)
   Genes: HGNC:16354 or (HGNC:249 and HGNC:250) or (HGNC:249 and HGNC:251) or (HGNC:250 and HGNC:251) or HGNC:252 or HGNC:253 or HGNC:255 or HGNC:256

7. 3-Methoxy-4-hydroxyphenylglycolaldehyde:NAD+ oxidoreductase, EC 1.2.1.5
   3-Methoxy-4-hydroxyphenylglycolaldehyde + H2O + NAD(1-) => vanillylmandelate + 2 H+ + NADH(2-)  (cytoplasm)
   Genes: HGNC:405 or HGNC:409 or HGNC:410 or HGNC:411

8. formaldehyde dehydrogenase, EC 1.1.1.284, 1.2.1.1
   formaldehyde + glutathionate(1-) + NAD(1-) <=> S-formylglutathionate(1-) + H+ + NADH(2-)  (cytoplasm)
   Genes: HGNC:253

9. S-Formylglutathione hydralase
   S-formylglutathionate(1-) + H2O => formate + glutathionate(1-) + H+  (cytoplasm)
   Genes: HGNC:3465

10. Dopamine Sulfotransferase, EC 2.8.2.1
   dopaminium(1+) + 3'-phosphonato-5'-adenylyl sulfate(4-) => dopamine 3-O-sulfate + H+ + adenosine 3',5'-bismonophosphate(4-)  (cytoplasm)
   Genes: HGNC:11453 or HGNC:11454 or HGNC:11455

11. noradrenaline N-methyltransferase, EC 2.1.1.28
   S-adenosyl-L-methionine + noradrenaline => adrenaline + S-adenosyl-L-homocysteine + H+  (cytoplasm)
   Genes: HGNC:9160

12. 4-[(1R)-1-Hydroxy-2-(methylamino)ethyl]-1,2-benzenediol:oxygen oxidoreductase(deaminating)(flavin-containing), EC 1.4.3.4
   adrenaline + H2O + dioxygen => 3,4-dihydroxymandelaldehyde + hydrogen peroxide + methylammonium  (cytoplasm)
   Genes: HGNC:6833 or HGNC:6834

13. Methylamine oxidase, EC 1.4.3.21, 1.4.3.6
   H2O + methylammonium + dioxygen => formaldehyde + hydrogen peroxide + ammonium  (cytoplasm)
   Genes: HGNC:549 or HGNC:550 or HGNC:80

14. L-Tyrosine carboxy-lyase, EC 4.1.1.25, 4.1.1.28
   H+ + L-tyrosine => CO2 + tyraminium  (cytoplasm)
   Genes: HGNC:2719

15. Tyramine:oxygen oxidoreductase(deaminating)(flavin-containing) (cytosol), EC 1.4.3.21, 1.4.3.22, 1.4.3.4
   H2O + dioxygen + tyraminium => (4-hydroxyphenyl)acetaldehyde + hydrogen peroxide + ammonium  (cytoplasm)
   Genes: HGNC:6833 or HGNC:6834

16. 4-Hydroxyphenylacetaldehyde:NADP+ oxidoreductase
   (4-hydroxyphenyl)acetaldehyde + H2O + NADP(3-) => 4-hydroxyphenylacetate + 2 H+ + NADPH(4-)  (cytoplasm)
   Genes: HGNC:405 or HGNC:409 or HGNC:410 or HGNC:411

17. Hydrogen peroxide synthesis (NADPH dependent), EC 1.6.3.1
   H+ + NADPH(4-) + dioxygen => hydrogen peroxide + NADP(3-)  (cytoplasm)
   Genes: HGNC:13273 or HGNC:3062

18. RE1916
   L-dopaquinone + glutathionate(1-) <=> 5-S-glutathionyl-L-DOPA  (peroxisome)
   Genes: HGNC:16906

19. RE2296
   dopamine o-quinone + glutathionate(1-) <=> 5-S-glutathionyl-dopamine  (peroxisome)
   Genes: HGNC:16906

20. RE2522
   adrenochrome + glutathionate(1-) <=> 5-S-glutathionyl-adrenochrome hydroquinone  (peroxisome)
   Genes: HGNC:16906

21. RE2523
   noradrenochrome + glutathionate(1-) <=> 5-S-glutathionyl-noradrenochrome hydroquinone  (peroxisome)
   Genes: HGNC:16906

22. RE2524
   L-dopachromate + glutathionate(1-) <=> 5-S-glutathionyl-dopachrome hydroquinone  (peroxisome)
   Genes: HGNC:16906

23. RE2525
   5,6-dihydroxyindole + glutathionate(1-) <=> 5-S-glutathionyl-aminochrome reduced  (peroxisome)
   Genes: HGNC:16906

24. RE0908
   3,3-diiodo-L-thyronine 4-O-sulfate + H2O <=> 3,3'-diiodo-L-thyronine + H+ + sulfate  (cytoplasm)

25. RE0912
   3,3'-diiodo-L-thyronine + 3'-phosphonato-5'-adenylyl sulfate(4-) => 3,3-diiodo-L-thyronine 4-O-sulfate + H+ + adenosine 3',5'-bismonophosphate(4-)  (cytoplasm)
   Genes: HGNC:11455 or HGNC:14903

Genes: HGNC:16354, HGNC:249, HGNC:250, HGNC:251, HGNC:252, HGNC:253, HGNC:255, HGNC:256, HGNC:5147, HGNC:405, HGNC:409, HGNC:410, HGNC:411, HGNC:6833, HGNC:6834, HGNC:11453, HGNC:11454, HGNC:11455, HGNC:3579, HGNC:13273, HGNC:3062, HGNC:4892, HGNC:4643, HGNC:549, HGNC:550, HGNC:80, HGNC:9160, HGNC:3465, HGNC:2719, HGNC:14903, HGNC:16906

Subsystem: Tyrosine metabolism